Valine, leucine and isoleucine degradation in Arabidopsis thaliana
Subsystem of AraGEM2010_copy (LucianaMartins26/DielModels), a genome-scale metabolic model of Arabidopsis thaliana. It holds 46 reactions and 27 genes.
The model file names no subsystems; reactions are grouped by the subsystem or pathway that their identifiers have in BiGG, VMH, KEGG or MetaCyc, so a group may be only a fragment of its pathway.

- 2-Methylacetoacetyl-CoA + CoA_c → Acetyl-CoA + Propanoyl-CoA in the c_Day. acetyl-CoA C-acyltransferase, putative / 3-ketoacyl-CoA thiolase, putative, encoded by PKT4 or PKT3 or KAT5.
- CoA_c + S-(2-Methylpropanoyl)-dihydrolipoamide → 2-Methylpropanoyl-CoA + Dihydrolipoamide in the c_Day. branched chain alpha-keto acid dehydrogenase E2 subunit (din3), encoded by BCE2.
- 2-Methylpropanoyl-CoA + FAD → 2-Methylprop-2-enoyl-CoA + FADH2 in the c_Day. acyl-CoA dehydrogenase-related, no gene assigned.
- 2-Methylprop-2-enoyl-CoA + H2O_c → (S)-3-Hydroxyisobutyryl-CoA in the c_Day. enoyl-CoA hydratase/isomerase family protein, encoded by MFP2 or ECHIA or AT4G16800 or AIM1.
- CoA_c + S-(2-Methylbutanoyl)-dihydrolipoamide → 2-Methylbutanoyl-CoA + Dihydrolipoamide in the c_Day. branched chain alpha-keto acid dehydrogenase E2 subunit (din3), encoded by BCE2.
- 2-Methylbutanoyl-CoA + FAD → 2-Methylbut-2-enoyl-CoA + FADH2 in the c_Day. acyl-CoA dehydrogenase-related, no gene assigned.
- 2-Methylbut-2-enoyl-CoA + H2O_c → (2S,3S)-3-Hydroxy-2-methylbutanoyl-CoA in the c_Day. enoyl-CoA hydratase/isomerase family protein, encoded by MFP2 or ECHIA or AT4G16800 or AIM1.
- CoA_c + S-(3-Methylbutanoyl)-dihydrolipoamide → 3-Methylbutanoyl-CoA + Dihydrolipoamide in the c_Day. branched chain alpha-keto acid dehydrogenase E2 subunit (din3), encoded by BCE2.
- 3-Methylbutanoyl-CoA + FAD → 3-Methylcrotonyl-CoA + FADH2 in the c_Day. acyl-CoA dehydrogenase-related, encoded by IBR3 or IVD.
- 3-Hydroxyisovaleryl-CoA ⇌ 3-Methylcrotonyl-CoA + H2O_c in the c_Day. enoyl-CoA hydratase/isomerase family protein, encoded by MFP2 or ECHIA or AT4G16800 or AIM1.
- 3-Methylcrotonyl-CoA + ATP_c + HCO3- → 3-Methylglutaconyl-CoA + ADP_c + Orthophosphate_c in the c_Day. methylcrotonyl-CoA carboxylase alpha chain, mitochondrial / 3-methylcrotonyl-CoA carboxylase 1 (MCCA), encoded by MCCB.
- H2O_c + NAD+ + (S)-Methylmalonate semialdehyde → Methylmalonate + NADH in the c_Day. aldehyde dehydrogenase, mitochondrial (ALDH3), encoded by ALDH2B7 or ALDH7B4 or ALDH2B4 or ALDH3I1.
- NAD+ + (S)-3-Hydroxyisobutyrate ⇌ H+_c + NADH + (S)-Methylmalonate semialdehyde in the c_Day. 6-phosphogluconate dehydrogenase NAD-binding domain-containing protein, encoded by MFP2 or AIM1.
- CoA_c + NAD+ + (S)-Methylmalonate semialdehyde → CO2_c + H+_c + NADH + Propanoyl-CoA in the c_Day. methylmalonate-semialdehyde dehydrogenase, putative, encoded by ALDH6B2.
- 2-Methylacetoacetyl-CoA + CoA_c → Acetyl-CoA + Propanoyl-CoA in the c_Night. acetyl-CoA C-acyltransferase, putative / 3-ketoacyl-CoA thiolase, putative, encoded by PKT4 or PKT3 or KAT5.
- CoA_c + S-(2-Methylpropanoyl)-dihydrolipoamide → 2-Methylpropanoyl-CoA + Dihydrolipoamide in the c_Night. branched chain alpha-keto acid dehydrogenase E2 subunit (din3), encoded by BCE2.
- 2-Methylpropanoyl-CoA + FAD → 2-Methylprop-2-enoyl-CoA + FADH2 in the c_Night. acyl-CoA dehydrogenase-related, no gene assigned.
- 2-Methylprop-2-enoyl-CoA + H2O_c → (S)-3-Hydroxyisobutyryl-CoA in the c_Night. enoyl-CoA hydratase/isomerase family protein, encoded by MFP2 or ECHIA or AT4G16800 or AIM1.
- CoA_c + S-(2-Methylbutanoyl)-dihydrolipoamide → 2-Methylbutanoyl-CoA + Dihydrolipoamide in the c_Night. branched chain alpha-keto acid dehydrogenase E2 subunit (din3), encoded by BCE2.
- 2-Methylbutanoyl-CoA + FAD → 2-Methylbut-2-enoyl-CoA + FADH2 in the c_Night. acyl-CoA dehydrogenase-related, no gene assigned.
- 2-Methylbut-2-enoyl-CoA + H2O_c → (2S,3S)-3-Hydroxy-2-methylbutanoyl-CoA in the c_Night. enoyl-CoA hydratase/isomerase family protein, encoded by MFP2 or ECHIA or AT4G16800 or AIM1.
- CoA_c + S-(3-Methylbutanoyl)-dihydrolipoamide → 3-Methylbutanoyl-CoA + Dihydrolipoamide in the c_Night. branched chain alpha-keto acid dehydrogenase E2 subunit (din3), encoded by BCE2.
- 3-Methylbutanoyl-CoA + FAD → 3-Methylcrotonyl-CoA + FADH2 in the c_Night. acyl-CoA dehydrogenase-related, encoded by IBR3 or IVD.
- 3-Hydroxyisovaleryl-CoA ⇌ 3-Methylcrotonyl-CoA + H2O_c in the c_Night. enoyl-CoA hydratase/isomerase family protein, encoded by MFP2 or ECHIA or AT4G16800 or AIM1.
- 3-Methylcrotonyl-CoA + ATP_c + HCO3- → 3-Methylglutaconyl-CoA + ADP_c + Orthophosphate_c in the c_Night. methylcrotonyl-CoA carboxylase alpha chain, mitochondrial / 3-methylcrotonyl-CoA carboxylase 1 (MCCA), encoded by MCCB.
- H2O_c + NAD+ + (S)-Methylmalonate semialdehyde → Methylmalonate + NADH in the c_Night. aldehyde dehydrogenase, mitochondrial (ALDH3), encoded by ALDH2B7 or ALDH7B4 or ALDH2B4 or ALDH3I1.
- NAD+ + (S)-3-Hydroxyisobutyrate ⇌ H+_c + NADH + (S)-Methylmalonate semialdehyde in the c_Night. 6-phosphogluconate dehydrogenase NAD-binding domain-containing protein, encoded by MFP2 or AIM1.
- CoA_c + NAD+ + (S)-Methylmalonate semialdehyde → CO2_c + H+_c + NADH + Propanoyl-CoA in the c_Night. methylmalonate-semialdehyde dehydrogenase, putative, encoded by ALDH6B2.
- 2-Oxoglutarate_c + L-Leucine ⇌ 4-Methyl-2-oxopentanoate + L-Glutamate_c in the c_Day. branched-chain amino acid aminotransferase 1 / branched-chain amino acid transaminase 1 (BCAT1), no gene assigned.
- 4-Methyl-2-oxopentanoate + Thiamin diphosphate_c → 3-Methyl-1-hydroxybutyl-ThPP + CO2_c in the c_Day. 2-oxoisovalerate dehydrogenase, putative / 3-methyl-2-oxobutanoate dehydrogenase, putative / branched-chain alpha-keto acid dehydrogenase E1 alpha subunit, putative, encoded by AT1G21400 or BCDH BETA1 or DIN4 or AT5G09300 or AT5G34780.
- 3-Methyl-1-hydroxybutyl-ThPP + Enzyme N6-(lipoyl)lysine → Thiamin diphosphate_c + [Dihydrolipoyllysine-residue (2-methylpropanoyl)transferase] S-(3-methylbutanoyl)dihydrolipoyllysine in the c_Day. 2-oxoisovalerate dehydrogenase, putative / 3-methyl-2-oxobutanoate dehydrogenase, putative / branched-chain alpha-keto acid dehydrogenase E1 alpha subunit, putative, encoded by AT1G21400 or BCDH BETA1 or DIN4 or AT5G09300 or AT5G34780.
- 3-Methyl-2-oxobutanoic acid + Thiamin diphosphate_c → 2-Methyl-1-hydroxypropyl-ThPP + CO2_c in the c_Day. 2-oxoisovalerate dehydrogenase, putative / 3-methyl-2-oxobutanoate dehydrogenase, putative / branched-chain alpha-keto acid dehydrogenase E1 alpha subunit, putative, encoded by AT1G21400 or BCDH BETA1 or DIN4 or AT5G09300 or AT5G34780.
- 2-Methyl-1-hydroxypropyl-ThPP + Enzyme N6-(lipoyl)lysine → Thiamin diphosphate_c + [Dihydrolipoyllysine-residue (2-methylpropanoyl)transferase] S-(2-methylpropanoyl)dihydrolipoyllysine in the c_Day. 2-oxoisovalerate dehydrogenase, putative / 3-methyl-2-oxobutanoate dehydrogenase, putative / branched-chain alpha-keto acid dehydrogenase E1 alpha subunit, putative, encoded by AT1G21400 or BCDH BETA1 or DIN4 or AT5G09300 or AT5G34780.
- Thiamin diphosphate_c + (S)-3-Methyl-2-oxopentanoic acid → 2-Methyl-1-hydroxybutyl-ThPP + CO2_c in the c_Day. 2-oxoisovalerate dehydrogenase, putative / 3-methyl-2-oxobutanoate dehydrogenase, putative / branched-chain alpha-keto acid dehydrogenase E1 alpha subunit, putative, encoded by AT1G21400 or BCDH BETA1 or DIN4 or AT5G09300 or AT5G34780.
- 2-Methyl-1-hydroxybutyl-ThPP + Enzyme N6-(lipoyl)lysine → Thiamin diphosphate_c + [Dihydrolipoyllysine-residue (2-methylpropanoyl)transferase] S-(2-methylbutanoyl)dihydrolipoyllysine in the c_Day. 2-oxoisovalerate dehydrogenase, putative / 3-methyl-2-oxobutanoate dehydrogenase, putative / branched-chain alpha-keto acid dehydrogenase E1 alpha subunit, putative, encoded by AT1G21400 or BCDH BETA1 or DIN4 or AT5G09300 or AT5G34780.
- 2-Oxoglutarate_c + L-Valine ⇌ 3-Methyl-2-oxobutanoic acid + L-Glutamate_c in the c_Day. branched-chain amino acid aminotransferase 1 / branched-chain amino acid transaminase 1 (BCAT1), no gene assigned.
- L-Glutamate_c + (S)-3-Methyl-2-oxopentanoic acid → 2-Oxoglutarate_c + L-Isoleucine in the c_Day. branched-chain amino acid aminotransferase 1 / branched-chain amino acid transaminase 1 (BCAT1), encoded by BCAT-2 or BCAT7 or AT1G50110 or BCAT4 or BCAT3 or ADCL.
- 2-Oxoglutarate_c + L-Leucine ⇌ 4-Methyl-2-oxopentanoate + L-Glutamate_c in the c_Night. branched-chain amino acid aminotransferase 1 / branched-chain amino acid transaminase 1 (BCAT1), no gene assigned.
- 4-Methyl-2-oxopentanoate + Thiamin diphosphate_c → 3-Methyl-1-hydroxybutyl-ThPP + CO2_c in the c_Night. 2-oxoisovalerate dehydrogenase, putative / 3-methyl-2-oxobutanoate dehydrogenase, putative / branched-chain alpha-keto acid dehydrogenase E1 alpha subunit, putative, encoded by AT1G21400 or BCDH BETA1 or DIN4 or AT5G09300 or AT5G34780.
- 3-Methyl-1-hydroxybutyl-ThPP + Enzyme N6-(lipoyl)lysine → Thiamin diphosphate_c + [Dihydrolipoyllysine-residue (2-methylpropanoyl)transferase] S-(3-methylbutanoyl)dihydrolipoyllysine in the c_Night. 2-oxoisovalerate dehydrogenase, putative / 3-methyl-2-oxobutanoate dehydrogenase, putative / branched-chain alpha-keto acid dehydrogenase E1 alpha subunit, putative, encoded by AT1G21400 or BCDH BETA1 or DIN4 or AT5G09300 or AT5G34780.
- 3-Methyl-2-oxobutanoic acid + Thiamin diphosphate_c → 2-Methyl-1-hydroxypropyl-ThPP + CO2_c in the c_Night. 2-oxoisovalerate dehydrogenase, putative / 3-methyl-2-oxobutanoate dehydrogenase, putative / branched-chain alpha-keto acid dehydrogenase E1 alpha subunit, putative, encoded by AT1G21400 or BCDH BETA1 or DIN4 or AT5G09300 or AT5G34780.
- 2-Methyl-1-hydroxypropyl-ThPP + Enzyme N6-(lipoyl)lysine → Thiamin diphosphate_c + [Dihydrolipoyllysine-residue (2-methylpropanoyl)transferase] S-(2-methylpropanoyl)dihydrolipoyllysine in the c_Night. 2-oxoisovalerate dehydrogenase, putative / 3-methyl-2-oxobutanoate dehydrogenase, putative / branched-chain alpha-keto acid dehydrogenase E1 alpha subunit, putative, encoded by AT1G21400 or BCDH BETA1 or DIN4 or AT5G09300 or AT5G34780.
- Thiamin diphosphate_c + (S)-3-Methyl-2-oxopentanoic acid → 2-Methyl-1-hydroxybutyl-ThPP + CO2_c in the c_Night. 2-oxoisovalerate dehydrogenase, putative / 3-methyl-2-oxobutanoate dehydrogenase, putative / branched-chain alpha-keto acid dehydrogenase E1 alpha subunit, putative, encoded by AT1G21400 or BCDH BETA1 or DIN4 or AT5G09300 or AT5G34780.
- 2-Methyl-1-hydroxybutyl-ThPP + Enzyme N6-(lipoyl)lysine → Thiamin diphosphate_c + [Dihydrolipoyllysine-residue (2-methylpropanoyl)transferase] S-(2-methylbutanoyl)dihydrolipoyllysine in the c_Night. 2-oxoisovalerate dehydrogenase, putative / 3-methyl-2-oxobutanoate dehydrogenase, putative / branched-chain alpha-keto acid dehydrogenase E1 alpha subunit, putative, encoded by AT1G21400 or BCDH BETA1 or DIN4 or AT5G09300 or AT5G34780.
- 2-Oxoglutarate_c + L-Valine ⇌ 3-Methyl-2-oxobutanoic acid + L-Glutamate_c in the c_Night. branched-chain amino acid aminotransferase 1 / branched-chain amino acid transaminase 1 (BCAT1), no gene assigned.
- L-Glutamate_c + (S)-3-Methyl-2-oxopentanoic acid → 2-Oxoglutarate_c + L-Isoleucine in the c_Night. branched-chain amino acid aminotransferase 1 / branched-chain amino acid transaminase 1 (BCAT1), encoded by BCAT-2 or BCAT7 or AT1G50110 or BCAT4 or BCAT3 or ADCL.

Genes: PKT4, PKT3, KAT5, ALDH6B2, BCAT-2, BCAT7, AT1G50110, BCAT4, BCAT3, ADCL, BCE2, ALDH2B7, ALDH7B4, ALDH2B4, ALDH3I1, IBR3, IVD, MFP2, ECHIA, AT4G16800, AIM1, MCCB, AT1G21400, BCDH BETA1, DIN4, AT5G09300, AT5G34780